AGORA2 Enterococcus faecium EnGen0323: ROS detoxification
Organism: Enterococcus faecium EnGen0323
3 reactions and 5 genes.

reaction | equation | compartment | EC | gene rule | PMID
SPODM: Superoxide Dismutase | 2 H+ + 2 superoxide → Hydrogen peroxide + O2 | cytosol | 1.15.1.1 | UKO_RS05410 | -
THIORDXi: hydrogen peroxide reductase (thioredoxin) | Hydrogen peroxide + Reduced thioredoxin → 2 H2O + Oxidized thioredoxin | cytosol | 1.11.1.7 | WP_002287818.1 or WP_002330699.1 or UKO_RS08490 | -
r0010: Hydrogen-Peroxide:Hydrogen-Peroxide Oxidoreductase Ec:1.11.1.6 | 2 Hydrogen peroxide → 2 H2O + O2 | cytosol | 1.11.1.6 | UKO_RS07270 or UKO_RS07270 | -

Genes: UKO_RS05410, WP_002287818.1, WP_002330699.1, UKO_RS08490, UKO_RS07270